blankName (saracardoso/Metabolic_Models), a genome-scale metabolic model of Homo sapiens: subsystems with one or two reactions

Fatty acid desaturation (odd-chain)
- H+ + heptadecanoyl-CoA + NADPH + O2 → (10Z)-heptadecenoyl-CoA + 2 H2O + NADP+ in the cytosol. MAR02288 (EC 1.14.19.1), encoded by SCD or SCD5.
- H+ + heptadecanoyl-CoA + NADPH + O2 → 9-heptadecenoyl-CoA + 2 H2O + NADP+ in the cytosol. MAR02289 (EC 1.14.19.1), encoded by SCD or SCD5. Closed in the default model.

Lipoic acid metabolism
- H+ + lipoic acid + NADH ⇌ dihydrolipoate + NAD+ in the cytosol. MAR06397 (EC 1.8.1.4), encoded by DLD.

Beta oxidation of odd-chain fatty acids (peroxisomal)
- 10 CoA + 10 H2O + 10 NAD+ + 10 O2 + tricosanoyl-CoA → 10 acetyl-CoA + 10 H+ + 10 H2O2 + 10 NADH + propanoyl-CoA in the peroxisome. MAR03056, no gene assigned. PMID 16756494. Closed in the default model.

Urea cycle
- 2 ATP + CO2 + H2O + NH4+ → 2 ADP + carbamoyl-phosphate + 3 H+ + Pi in the mitochondria. Carbon-Dioxide:Ammonia Ligase (ADP-Forming, Carbamate-Phosphorylating) (EC 6.3.4.16), encoded by CPS1. PMID 15897806, 175068, 2893372, 3886433, 4347313, 7248316. Closed in the default model.
- 4-aminobutanal ⇌ 1-pyrroline + H2O in the cytosol. RE0691C, no gene assigned. PMID 10047787, 7040832.

Vitamin C metabolism
- monodehydroascorbate → dehydroascorbic acid + H+ in the cytosol. RE2898C (EC 1.1.1.188), no gene assigned. PMID 11160563.

Vitamin B2 metabolism
- FAD + H2O → AMP + 2 H+ + FMN in the extracellular. FAD Diphosphatase, encoded by ENPP1.

CoA catabolism
- H2O + CoA → Pi + dephospho-CoA in the extracellular. Lysosomal Acid Phosphorylase (CoA), no gene assigned. Closed in the default model.

Hippurate metabolism
- ATP + CoA + benzoate → AMP + PPi + Benzoyl Coenzyme A in the mitochondria. Benzoyl Coenzyme A Formation, no gene assigned. PMID 20849615, 23342949.
- glycine + Benzoyl Coenzyme A → CoA + H+ + hippurate in the mitochondria. Hippurate (Benzoylglycinate) Formation, no gene assigned. PMID 20849615, 23342949.